One subsystem of AGORA2 Acinetobacter junii SH205, a genome-scale metabolic model of Acinetobacter junii SH205, version 2.01: 18 reactions and 17 genes.

1. L-2-amino-3-oxobutanoate decarboxylation (spontaneous), EC 1.1.1.381
   L-2-amino-3-oxobutanoic acid + proton => ammonioacetone + Carbon dioxide  (cytosol)

2. aspartate kinase, irreversible
   L-aspartate + ATP => 4-Phospho-L-aspartate + ADP  (cytosol)
   Genes: 575587.3.424.peg

3. aspartate-semialdehyde dehydrogenase, EC 1.2.1.11
   L-Aspartate 4-semialdehyde + Nicotinamide adenine dinucleotide phosphate + hydrogenphosphate <=> 4-Phospho-L-aspartate + proton + Nicotinamide adenine dinucleotide phosphate - reduced  (cytosol)
   Genes: 575587.3.2489_2.peg

4. choline dehydrogenase, EC 1.1.1.-, 1.1.1.1
   Choline + Nicotinamide adenine dinucleotide => betaine aldehyde + proton + Nicotinamide adenine dinucleotide - reduced  (cytosol)
   Genes: 575587.3.peg.1739

5. glycine cleavage complex, EC 2.1.2.10
   S-Aminomethyldihydrolipoylprotein + 5,6,7,8-Tetrahydrofolate => Dihydrolipolprotein + 5,10-Methylenetetrahydrofolate + Ammonium  (cytosol)
   Genes: 575587.3.peg.1022

6. glycine-cleavage complex, EC 1.8.1.4
   Dihydrolipolprotein + Nicotinamide adenine dinucleotide => proton + Lipoylprotein + Nicotinamide adenine dinucleotide - reduced  (cytosol)
   Genes: 575587.3.peg.1022 or 575587.3.peg.1022

7. Glycine Hydroxymethyltransferase, Reversible, EC 2.1.2.1
   L-serine + 5,6,7,8-Tetrahydrofolate <=> Glycine + Water + 5,10-Methylenetetrahydrofolate  (cytosol)
   Genes: 575587.3.642.peg

8. glycerate dehydrogenase, EC 1.1.1.29
   proton + 3-hydroxypyruvate + Nicotinamide adenine dinucleotide - reduced <=> D-glycerate + Nicotinamide adenine dinucleotide  (cytosol)
   Genes: 575587.3.peg.1320

9. Glycerate dehydrogenase (NADP), EC 1.1.1.79, 1.1.1.81
   proton + 3-hydroxypyruvate + Nicotinamide adenine dinucleotide phosphate - reduced <=> D-glycerate + Nicotinamide adenine dinucleotide phosphate  (cytosol)
   Genes: 575587.3.peg.1320

10. homoserine dehydrogenase (NADH), EC 1.1.1.3
   L-homoserine + Nicotinamide adenine dinucleotide <=> L-Aspartate 4-semialdehyde + proton + Nicotinamide adenine dinucleotide - reduced  (cytosol)
   Genes: 575587.3.2309.peg

11. homoserine dehydrogenase (NADPH), EC 1.1.1.3
   L-homoserine + Nicotinamide adenine dinucleotide phosphate <=> L-Aspartate 4-semialdehyde + proton + Nicotinamide adenine dinucleotide phosphate - reduced  (cytosol)
   Genes: 575587.3.2309.peg

12. homoserine kinase, EC 2.7.1.39
   ATP + L-homoserine => ADP + proton + O-phosphonato-L-homoserine(2-)  (cytosol)
   Genes: 575587.3.1802_6.peg or 575587.3.2220_6.peg

13. Threonine Synthase, EC 4.2.3.1
   Water + O-phosphonato-L-homoserine(2-) => hydrogenphosphate + L-threonine  (cytosol)
   Genes: 575587.3.2308.peg

14. L-Threonine Deaminase, EC 4.3.1.19
   L-threonine => 2-Oxobutanoate + Ammonium  (cytosol)
   Genes: 575587.3.789_1.peg

15. 3-Phospho-D-glycerateNAD+ 2-oxidoreductase, EC 1.1.1.95
   3-Phospho-D-glycerate + Nicotinamide adenine dinucleotide <=> 3-phosphonatooxypyruvate(3-) + proton + Nicotinamide adenine dinucleotide - reduced  (cytosol)
   Genes: 575587.3.2118.peg

16. Phosphoserine Transaminase, EC 2.6.1.52
   3-phosphonatooxypyruvate(3-) + L-glutamate => 2-Oxoglutarate + O-Phospho-L-serine  (cytosol)
   Genes: 575587.3.1466_2.peg

17. Phosphoserine Phosphatase (L-Serine), EC 3.1.3.3
   Water + O-Phospho-L-serine => hydrogenphosphate + L-serine  (cytosol)
   Genes: 575587.3.1376_4.peg or 575587.3.1920_4.peg or 575587.3.2471_4.peg

18. d_Serine deaminase, EC 4.3.1.18
   D-serine => Ammonium + Pyruvate  (cytosol)
   Genes: 575587.3.peg.973

Genes: 575587.3.2489_2.peg, 575587.3.424.peg, 575587.3.peg.1739, 575587.3.peg.1022, 575587.3.642.peg, 575587.3.peg.1320, 575587.3.2309.peg, 575587.3.1802_6.peg, 575587.3.2220_6.peg, 575587.3.2118.peg, 575587.3.1466_2.peg, 575587.3.1376_4.peg, 575587.3.1920_4.peg, 575587.3.2471_4.peg, 575587.3.peg.973, 575587.3.789_1.peg, 575587.3.2308.peg

Subsystem: Glycine, serine, alanine, and threonine metabolism